Reactions with no subsystem in Homo sapiens (part 29 of 112)
Subsystem of Male whole body metabolic reconstruction, Harvey. (Digital-Metabolic-Twin-Centre/gpuGEM), a genome-scale metabolic model of Homo sapiens. It holds 29188 reactions and 1280 genes.

- Kidney_h2o + Kidney_succoa => Kidney_h + Kidney_coa + Kidney_succ in the compartment x. Kidney_SUCCOAPET, encoded by ACOT4 or ACOT8.
- Kidney_h2o + Kidney_sebcoa => Kidney_h + Kidney_coa + Kidney_sebacid in the compartment x. Kidney_SEBCOAPET, encoded by ACOT8.
- Kidney_h2o + Kidney_sbcoa => Kidney_h + Kidney_coa + Kidney_subeac in the compartment x. Kidney_SBCOAACOTx, encoded by ACOT8.
- Kidney_crn + Kidney_lnlccoa => Kidney_coa + Kidney_lnlccrn in the compartment x. Kidney_r0440, encoded by CPT1A and CPT2.
- Kidney_o2 + Kidney_h2o + Kidney_sarcs => Kidney_h2o2 + Kidney_gly + Kidney_fald in the compartment x. Kidney_SARCOXp, encoded by PIPOX.
- Kidney_nad + Kidney_h2o + Kidney_xan => Kidney_h + Kidney_nadh + Kidney_urate in the compartment x. Kidney_XANDp, encoded by XDH.
- Kidney_o2 + Kidney_h2o + Kidney_hxan => Kidney_h2o2 + Kidney_xan in the compartment x. Kidney_XAO2x, encoded by XDH.
- Kidney_o2 + Kidney_h2o + Kidney_xan => Kidney_h2o2 + Kidney_urate in the compartment x. Kidney_XAOx, encoded by XDH.
- Kidney_hdd2coa + Kidney_h2o => Kidney_HC01397 in the compartment x. Kidney_r0717, encoded by HADHA and EHHADH and ECHS1.
- Kidney_nad + Kidney_HC01397 => Kidney_h + Kidney_nadh + Kidney_3ohdcoa in the compartment x. Kidney_r0715, encoded by HADHA and EHHADH and HADH.
- Kidney_h2o + Kidney_CE5114 <=> Kidney_CE4791 in the compartment x. Kidney_RE2986X, encoded by EHHADH.
- Kidney_h2o + Kidney_CE2437 <=> Kidney_CE2438 in the compartment x. Kidney_RE2990X, encoded by EHHADH.
- Kidney_o2 + Kidney_h2o + Kidney_asp_D => Kidney_h2o2 + Kidney_nh4 + Kidney_oaa in the compartment x. Kidney_DASPO1p, encoded by DDO or DDO.
- Kidney_h2o + Kidney_CE4838 <=> Kidney_CE4832 in the compartment x. Kidney_RE3159X, encoded by EHHADH.
- Kidney_pmtcoa + Kidney_o2 => Kidney_h2o2 + Kidney_hdd2coa in the compartment x. Kidney_ACOAO7p, encoded by ACOX1 or ACOX1.
- Kidney_o2 + Kidney_lnlncgcoa => Kidney_h2o2 + Kidney_CE2437 in the compartment x. Kidney_RE2997X, encoded by ACOX3 or ACOX2 or ACOX1.
- Kidney_ipdp <=> Kidney_dmpp in the compartment x. Kidney_IPDDIx, encoded by IDI1 or IDI2.
- Kidney_mmcoa_R <=> Kidney_mmcoa_S in the mitochondrion. Kidney_MMEm, encoded by MCEE.
- Kidney_atp + Kidney_dcdp => Kidney_adp + Kidney_dctp in the mitochondrion. Kidney_NDPK7m, encoded by NME4.
- Kidney_h2o2 + Kidney_meoh => 2 Kidney_h2o + Kidney_fald in the compartment l. Kidney_PRDXl, encoded by MPO.
- Kidney_h2o + Kidney_sgalside_hs => Kidney_h + Kidney_galside_hs + Kidney_so4 in the compartment l. Kidney_ARSA, encoded by ARSA.
- Kidney_h2o + Kidney_galside_hs => Kidney_crm_hs + Kidney_gal in the compartment l. Kidney_GALC, encoded by GALC.
- Kidney_h2o + Kidney_crm_hs => Kidney_Rtotal + Kidney_sphings in the compartment l. Kidney_ASAH1, encoded by ASAH1 or ASAH1.
- Kidney_h + Kidney_udp + Kidney_Tn_antigen => Kidney_Ser_Thr + Kidney_udpacgal in the compartment l. Kidney_NAGA2ly, encoded by NAGA.
- Kidney_h2o + Kidney_hs_deg10 <=> Kidney_h + Kidney_so4 + Kidney_hs_deg11 in the compartment l. Kidney_S3TASE1ly, no gene assigned.
- Kidney_h2o + Kidney_hs_deg17 <=> Kidney_h + Kidney_so4 + Kidney_hs_deg18 in the compartment l. Kidney_S3TASE2ly, no gene assigned.
- Kidney_h2o + Kidney_hs_deg23 <=> Kidney_h + Kidney_so4 + Kidney_hs_deg24 in the compartment l. Kidney_S3TASE3ly, no gene assigned.
- Kidney_h2o + Kidney_cs_a <=> Kidney_h + Kidney_so4 + Kidney_cs_a_deg1 in the compartment l. Kidney_S4TASE1ly, encoded by ARSB or ARSB.
- Kidney_h2o + Kidney_cs_a_deg1 => Kidney_acgal + Kidney_cs_a_deg2 in the compartment l. Kidney_NACHEX1ly, encoded by (HEXA and HEXB) or HEXA or HEXB.
- Kidney_h2o + Kidney_cs_a_deg2 => Kidney_glcur + Kidney_cs_a_deg3 in the compartment l. Kidney_GLCAASE4ly, encoded by GUSB.
- Kidney_h2o + Kidney_cs_a_deg3 <=> Kidney_h + Kidney_so4 + Kidney_cs_a_deg4 in the compartment l. Kidney_S4TASE2ly, encoded by ARSB or ARSB.
- Kidney_h2o + Kidney_cs_a_deg4 => Kidney_acgal + Kidney_cs_a_deg5 in the compartment l. Kidney_NACHEX2ly, encoded by (HEXA and HEXB) or HEXA or HEXB.
- 4 Kidney_h2o + Kidney_cs_a_deg5 => Kidney_h + Kidney_so4 + 2 Kidney_gal + Kidney_glcur + Kidney_xyl_D in the compartment l. Kidney_LINKDEG2ly, no gene assigned.
- Kidney_h2o + Kidney_cs_b <=> Kidney_h + Kidney_so4 + Kidney_cs_b_deg1 in the compartment l. Kidney_S4TASE3ly, encoded by ARSB or ARSB.
- Kidney_h2o + Kidney_cs_b_deg1 => Kidney_acgal + Kidney_cs_b_deg2 in the compartment l. Kidney_NACHEX3ly, encoded by HEXA or (HEXA and HEXB).
- Kidney_h2o + Kidney_cs_b_deg2 => Kidney_h + Kidney_so4 + Kidney_cs_b_deg3 in the compartment l. Kidney_S2TASE3ly, encoded by IDS or IDS.
- Kidney_h2o + Kidney_cs_b_deg3 => Kidney_cs_a_deg3 + Kidney_idour in the compartment l. Kidney_IDOAASE4ly, encoded by IDUA.
- Kidney_h2o + Kidney_cs_e <=> Kidney_h + Kidney_so4 + Kidney_cs_e_deg1 in the compartment l. Kidney_S4TASE4ly, encoded by ARSB or ARSB.
- Kidney_h2o + Kidney_cs_e_deg1 <=> Kidney_h + Kidney_so4 + Kidney_cs_e_deg2 in the compartment l. Kidney_S6TASE8ly, encoded by CTSA and GLB1 and GALNS and NEU1.
- Kidney_h2o + Kidney_cs_e_deg2 => Kidney_acgal + Kidney_cs_e_deg3 in the compartment l. Kidney_NACHEX8ly, encoded by (HEXA and HEXB) or HEXA or HEXB.
- Kidney_h2o + Kidney_cs_e_deg3 => Kidney_glcur + Kidney_cs_e_deg4 in the compartment l. Kidney_GLCAASE7ly, encoded by GUSB.
- 3 Kidney_h2o + Kidney_cs_e_deg4 => 2 Kidney_h + Kidney_acgal + 2 Kidney_so4 + Kidney_cs_e_deg7 in the compartment l. Kidney_NACHEXA8ly, encoded by HEXA or (HEXA and HEXB).
- 5 Kidney_h2o + Kidney_cs_e_deg7 => 2 Kidney_h + 2 Kidney_so4 + 2 Kidney_gal + Kidney_glcur + Kidney_xyl_D in the compartment l. Kidney_LINKDEG4ly, no gene assigned.
- Kidney_h2o + Kidney_cs_e_deg4 <=> Kidney_h + Kidney_so4 + Kidney_cs_e_deg5 in the compartment l. Kidney_S4TASE5ly, encoded by ARSB or ARSB.
- Kidney_h2o + Kidney_cs_e_deg5 <=> Kidney_h + Kidney_so4 + Kidney_cs_e_deg6 in the compartment l. Kidney_S6TASE9ly, encoded by CTSA and GLB1 and GALNS and NEU1.
- Kidney_h2o + Kidney_cs_e_deg6 => Kidney_acgal + Kidney_cs_e_deg7 in the compartment l. Kidney_NACHEX9ly, encoded by (HEXA and HEXB) or HEXA or HEXB.
- Kidney_h2o + Kidney_hs <=> Kidney_h + Kidney_so4 + Kidney_hs_deg1 in the compartment l. Kidney_S6TASE1ly, encoded by GNS.
- Kidney_h2o + Kidney_hs_deg5 <=> Kidney_h + Kidney_so4 + Kidney_hs_deg6 in the compartment l. Kidney_S6TASE2ly, encoded by GNS.
- Kidney_h2o + Kidney_hs_deg11 <=> Kidney_h + Kidney_so4 + Kidney_hs_deg12 in the compartment l. Kidney_S6TASE3ly, encoded by GNS.
- Kidney_h + Kidney_udp + Kidney_acgagbside_hs => Kidney_udpacgal + Kidney_gbside_hs in the compartment l. Kidney_NAGAly, encoded by NAGA.
- Kidney_h2o + Kidney_hs_deg12 => Kidney_h + Kidney_so4 + Kidney_hs_deg13 in the compartment l. Kidney_HS3ly, encoded by SGSH.
- Kidney_h2o + Kidney_hs_deg6 => Kidney_h + Kidney_so4 + Kidney_hs_deg7 in the compartment l. Kidney_HS2ly, encoded by SGSH.
- Kidney_h2o + Kidney_hs_deg1 => Kidney_h + Kidney_so4 + Kidney_hs_deg2 in the compartment l. Kidney_HS1ly, encoded by SGSH.
- Kidney_h2o + Kidney_hs_deg24 => Kidney_acgam + Kidney_hs_deg25 in the compartment l. Kidney_GLCNACASE5ly, encoded by NAGLU.
- 3 Kidney_h2o + Kidney_hs_deg25 => 2 Kidney_gal + Kidney_glcur + Kidney_xyl_D in the compartment l. Kidney_LINKDEG1ly, no gene assigned.
- Kidney_h2o + Kidney_hs_deg18 => Kidney_h + Kidney_so4 + Kidney_hs_deg19 in the compartment l. Kidney_HS4ly, encoded by SGSH.
- Kidney_h2o + Kidney_cspg_a => Kidney_Ser_Gly_Ala_X_Gly + Kidney_cs_a in the compartment l. Kidney_CSAPASEly, no gene assigned.
- Kidney_h2o + Kidney_cspg_b => Kidney_Ser_Gly_Ala_X_Gly + Kidney_cs_b in the compartment l. Kidney_CSBPASEly, no gene assigned.
- Kidney_h2o + Kidney_cspg_c => Kidney_Ser_Gly_Ala_X_Gly + Kidney_cs_c in the compartment l. Kidney_CSCPASEly, no gene assigned.
- 2 Kidney_h2o + Kidney_cs_c => Kidney_h + Kidney_acgal + Kidney_so4 + Kidney_cs_c_deg2 in the compartment l. Kidney_NACHEXA3ly, encoded by HEXA or (HEXA and HEXB).
- Kidney_h2o + Kidney_cs_c_deg2 => Kidney_glcur + Kidney_cs_c_deg3 in the compartment l. Kidney_GLCAASE5ly, encoded by GUSB.
- 2 Kidney_h2o + Kidney_cs_c_deg3 => Kidney_h + Kidney_acgal + Kidney_so4 + Kidney_cs_c_deg5 in the compartment l. Kidney_NACHEXA4ly, encoded by HEXA or (HEXA and HEXB).
- 4 Kidney_h2o + Kidney_cs_c_deg5 => Kidney_h + Kidney_so4 + 2 Kidney_gal + Kidney_glcur + Kidney_xyl_D in the compartment l. Kidney_LINKDEG3ly, no gene assigned.
- Kidney_h2o + Kidney_cspg_d => Kidney_Ser_Gly_Ala_X_Gly + Kidney_cs_d in the compartment l. Kidney_CSDPASEly, no gene assigned.
- 2 Kidney_h2o + Kidney_cs_d => Kidney_h + Kidney_acgal + Kidney_so4 + Kidney_cs_d_deg2 in the compartment l. Kidney_NACHEXA5ly, encoded by HEXA or (HEXA and HEXB).
- Kidney_h2o + Kidney_cs_d_deg2 => Kidney_h + Kidney_so4 + Kidney_cs_d_deg3 in the compartment l. Kidney_S2TASE4ly, no gene assigned.
- Kidney_h2o + Kidney_cs_d_deg3 => Kidney_glcur + Kidney_cs_d_deg4 in the compartment l. Kidney_GLCAASE6ly, encoded by GUSB.
- 2 Kidney_h2o + Kidney_cs_d_deg4 => Kidney_h + Kidney_acgal + Kidney_so4 + Kidney_cs_d_deg6 in the compartment l. Kidney_NACHEXA6ly, encoded by HEXA or (HEXA and HEXB).
- Kidney_h2o + Kidney_cs_d_deg6 => Kidney_h + Kidney_so4 + Kidney_cs_c_deg5 in the compartment l. Kidney_S2TASE5ly, no gene assigned.
- Kidney_h2o + Kidney_cspg_e => Kidney_Ser_Gly_Ala_X_Gly + Kidney_cs_e in the compartment l. Kidney_CSEPASEly, no gene assigned.
- 3 Kidney_h2o + Kidney_cs_e => 2 Kidney_h + Kidney_acgal + 2 Kidney_so4 + Kidney_cs_e_deg3 in the compartment l. Kidney_NACHEXA7ly, encoded by HEXA or (HEXA and HEXB).
- Kidney_h2o + Kidney_f1a => Kidney_gal + Kidney_core6 in the compartment l. Kidney_GALASE19ly, encoded by (CTSA and GLB1 and GALNS and NEU1) or (CTSA and GLB1).
- Kidney_h2o + Kidney_core6 => Kidney_acgam + Kidney_Tn_antigen in the compartment l. Kidney_NAGLCAly, no gene assigned.
- Kidney_h2o + Kidney_digalside_hs => Kidney_galside_hs + Kidney_gal in the compartment l. Kidney_GLAl, encoded by GLA.
- Kidney_h2o + Kidney_hs_deg9 => Kidney_glcur + Kidney_hs_deg10 in the compartment l. Kidney_GLCAASE1ly, encoded by GUSB.
- Kidney_h2o + Kidney_ha => Kidney_glcur + Kidney_ha_deg1 in the compartment l. Kidney_GLCAASE8ly, encoded by GUSB or HYAL3.
- Kidney_h2o + Kidney_ha_deg1 => Kidney_acgam + Kidney_ha_pre1 in the compartment l. Kidney_NACHEX27ly, encoded by (HEXA and HEXB) or HEXA or HEXB.
- 2 Kidney_h2o + Kidney_ha_pre1 => Kidney_acgam + Kidney_glcur in the compartment l. Kidney_GLCAASE9ly, encoded by GUSB.
- Kidney_h2o + Kidney_hs_deg3 => Kidney_acgam + Kidney_hs_deg4 in the compartment l. Kidney_GLCNACASE1ly, encoded by NAGLU.
- Kidney_h2o + Kidney_hs_deg4 => Kidney_hs_deg5 + Kidney_idour in the compartment l. Kidney_IDOAASE1ly, encoded by IDUA.
- Kidney_h2o + Kidney_hs_deg8 => Kidney_acgam + Kidney_hs_deg9 in the compartment l. Kidney_GLCNACASE2ly, encoded by NAGLU.
- Kidney_h2o + Kidney_hs_deg14 => Kidney_acgam + Kidney_hs_deg15 in the compartment l. Kidney_GLCNACASE3ly, encoded by NAGLU.
- Kidney_h2o + Kidney_hs_deg15 => Kidney_h + Kidney_so4 + Kidney_hs_deg16 in the compartment l. Kidney_S2TASE1ly, encoded by IDS or IDS.
- Kidney_h2o + Kidney_hs_deg16 => Kidney_idour + Kidney_hs_deg17 in the compartment l. Kidney_IDOAASE2ly, encoded by IDUA.
- Kidney_h2o + Kidney_hs_deg20 => Kidney_acgam + Kidney_hs_deg21 in the compartment l. Kidney_GLCNACASE4ly, encoded by NAGLU.
- Kidney_h2o + Kidney_hs_deg21 => Kidney_h + Kidney_so4 + Kidney_hs_deg22 in the compartment l. Kidney_S2TASE2ly, encoded by IDS or IDS.
- Kidney_h2o + Kidney_hs_deg22 => Kidney_idour + Kidney_hs_deg23 in the compartment l. Kidney_IDOAASE3ly, encoded by IDUA.
- Kidney_h2o + Kidney_hspg => Kidney_Ser_Gly_Ala_X_Gly + Kidney_hs in the compartment l. Kidney_HSPASEly, no gene assigned.
- Kidney_h2o + Kidney_amp => Kidney_pi + Kidney_adn in the compartment l. Kidney_NTD7l, encoded by ACP2 or ACP3 or ACP6 or ACP5.
- Kidney_7dhchsterol <=> Kidney_pd3 in the cytosol. Kidney_PVD3, no gene assigned.
- Kidney_pd3 <=> Kidney_vitd3 in the cytosol. Kidney_VD3, no gene assigned.
- Kidney_34hpl => Kidney_h2o + Kidney_T4hcinnm in the mitochondrion. Kidney_T4HCINNMFM, no gene assigned.
- Kidney_bilirub + Kidney_udpglcur <=> Kidney_bilglcur + Kidney_udp in the endoplasmic reticulum. Kidney_UGT1A10r, encoded by UGT1A8.
- Kidney_bilglcur + Kidney_udpglcur => Kidney_bildglcur + Kidney_udp in the endoplasmic reticulum. Kidney_BIDGLCURr, encoded by UGT1A8.
- Kidney_h2o + Kidney_udp => Kidney_h + Kidney_pi + Kidney_ump in the endoplasmic reticulum. Kidney_NDP7er, encoded by CANT1 or ENTPD5 or ENTPD4.
- Kidney_h + Kidney_nadph + Kidney_44mctr => Kidney_nadp + Kidney_44mzym in the endoplasmic reticulum. Kidney_C14STRr, encoded by TM7SF2.
- 3 Kidney_o2 + 3 Kidney_h + 3 Kidney_nadph + Kidney_44mzym => 4 Kidney_h2o + 3 Kidney_nadp + Kidney_4mzym_int1 in the endoplasmic reticulum. Kidney_C4STMO1r, encoded by MSMO1.
- Kidney_nadp + Kidney_4mzym_int1 => Kidney_h + Kidney_nadph + Kidney_co2 + Kidney_4mzym_int2 in the endoplasmic reticulum. Kidney_C3STDH1Pr, encoded by NSDHL.
- Kidney_o2 + Kidney_nadp + Kidney_4mzym_int2 => Kidney_h + Kidney_nadph + Kidney_co2 + Kidney_zym_int2 in the endoplasmic reticulum. Kidney_C4STMO2Pr, encoded by NSDHL.
- Kidney_h + Kidney_nadph + Kidney_zym_int2 => Kidney_nadp + Kidney_zymst in the endoplasmic reticulum. Kidney_C3STKR2r, encoded by HSD17B4.
- Kidney_nadp + Kidney_g6p <=> Kidney_h + Kidney_nadph + Kidney_6pgl in the endoplasmic reticulum. Kidney_G6PDH2rer, encoded by H6PD or G6PD.
- Kidney_nad + Kidney_g6p <=> Kidney_h + Kidney_nadh + Kidney_6pgl in the endoplasmic reticulum. Kidney_G6PDH1rer, encoded by H6PD.
- Kidney_h2o + Kidney_6pgl => Kidney_h + Kidney_6pgc in the endoplasmic reticulum. Kidney_PGLer, encoded by H6PD.
- Kidney_nadp + Kidney_6pgc => Kidney_nadph + Kidney_co2 + Kidney_ru5p_D in the endoplasmic reticulum. Kidney_GNDer, encoded by PGD.
- Kidney_h + Kidney_nadph + Kidney_ddsmsterol => Kidney_nadp + Kidney_dsmsterol in the endoplasmic reticulum. Kidney_DHCR71r, encoded by DHCR7.
- Kidney_fadh2 + Kidney_dsmsterol => Kidney_chsterol + Kidney_fad in the endoplasmic reticulum. Kidney_DHCR243r, encoded by DHCR24.
- Kidney_o2 + Kidney_h + Kidney_nadph + Kidney_chsterol => Kidney_h2o + Kidney_nadp + Kidney_xol24oh in the endoplasmic reticulum. Kidney_P45046A1r, encoded by CYP46A1.
- Kidney_h2o + 0.1 Kidney_dolglcp_L => Kidney_h + 0.1 Kidney_dolp_L + Kidney_glc_D in the endoplasmic reticulum. Kidney_DOLGPP_Ler, no gene assigned.
- Kidney_h2o + 0.1 Kidney_dolp_L => Kidney_pi + 0.1 Kidney_dolichol_L in the endoplasmic reticulum. Kidney_DOLPGT3_Ler, encoded by ALG10.
- Kidney_7dhchsterol + Kidney_h + Kidney_nadph => Kidney_nadp + Kidney_chsterol in the endoplasmic reticulum. Kidney_DHCR72r, encoded by DHCR7.
- Kidney_chsterol + Kidney_hdd2coa => Kidney_coa + Kidney_HC02021 in the endoplasmic reticulum. Kidney_r1165, encoded by SOAT1 or SOAT2.
- Kidney_h2o + Kidney_HC02021 => Kidney_h + Kidney_chsterol + Kidney_hdcea in the endoplasmic reticulum. Kidney_r1174, encoded by LIPA or CEL.
- Kidney_chsterol + Kidney_odecoa => Kidney_coa + Kidney_HC02023 in the endoplasmic reticulum. Kidney_r1167, encoded by SOAT1 or SOAT2.
- Kidney_h2o + Kidney_HC02023 => Kidney_h + Kidney_chsterol + Kidney_ocdcea in the endoplasmic reticulum. Kidney_r1177, encoded by LIPA or CEL.
- Kidney_chsterol + Kidney_lnlncgcoa => Kidney_coa + Kidney_HC02025 in the endoplasmic reticulum. Kidney_r1169, encoded by SOAT1 or SOAT2.
- Kidney_h2o + Kidney_HC02025 => Kidney_h + Kidney_chsterol + Kidney_lnlnca in the endoplasmic reticulum. Kidney_r1181, encoded by LIPA or CEL.
- Kidney_chsterol + Kidney_lnlncgcoa => Kidney_coa + Kidney_HC02026 in the endoplasmic reticulum. Kidney_r1170, encoded by SOAT1 or SOAT2.
- Kidney_h2o + Kidney_HC02026 => Kidney_h + Kidney_chsterol + Kidney_lnlncg in the endoplasmic reticulum. Kidney_r1182, encoded by LIPA or CEL.
- Kidney_h2o + Kidney_chsterols <=> Kidney_h + Kidney_chsterol + Kidney_so4 in the endoplasmic reticulum. Kidney_RE1100R, encoded by STS.
- Kidney_h + Kidney_guln <=> Kidney_h2o + Kidney_gullac in the endoplasmic reticulum. Kidney_GLNLASEer, no gene assigned.
- Kidney_h2o + Kidney_g6p => Kidney_glc_D + Kidney_pi in the endoplasmic reticulum. Kidney_G6PPer, encoded by G6PC2 or G6PC1 or G6PC3.
- Kidney_h + Kidney_glcur <=> Kidney_h2o + Kidney_glac in the endoplasmic reticulum. Kidney_UROLACer, no gene assigned.
- 2 Kidney_h2o + Kidney_HC02110 => 6 Kidney_h + Kidney_co2 + Kidney_zymst in the endoplasmic reticulum. Kidney_r1146, no gene assigned.
- Kidney_h + Kidney_nadph + Kidney_glcur <=> Kidney_nadp + Kidney_guln in the endoplasmic reticulum. Kidney_GULNDer, no gene assigned.
- Kidney_h + Kidney_nadph + Kidney_cortsn <=> Kidney_nadp + Kidney_crtsl in the endoplasmic reticulum. Kidney_HSD11B1r, encoded by HSD11B1 or HSD11B1.
- Kidney_h + Kidney_nadh + Kidney_cortsn <=> Kidney_nad + Kidney_crtsl in the endoplasmic reticulum. Kidney_HSD11B2r, encoded by HSD11B2.
- Kidney_nad + Kidney_xol27oh <=> Kidney_h + Kidney_nadh + Kidney_xol7aone in the endoplasmic reticulum. Kidney_RE2814R, no gene assigned.
- Kidney_h + Kidney_nadh + Kidney_andrstndn => Kidney_nad + Kidney_tststerone in the endoplasmic reticulum. Kidney_HSD17B2r, encoded by HSD17B2.
- Kidney_nad + Kidney_leuktrB4woh <=> Kidney_h + Kidney_nadh + Kidney_CE2053 in the endoplasmic reticulum. Kidney_RE3011R, no gene assigned.
- Kidney_h2o + Kidney_nad + Kidney_CE2053 <=> 2 Kidney_h + Kidney_nadh + Kidney_leuktrB4wcooh in the endoplasmic reticulum. Kidney_RE3012R, encoded by ALDH3A2 or ALDH3A1.
- Kidney_o2 + Kidney_h + Kidney_nadph + Kidney_chlstol => 2 Kidney_h2o + Kidney_nadp + Kidney_ddsmsterol in the endoplasmic reticulum. Kidney_LSTO1r, encoded by SC5D.
- Kidney_h2o + Kidney_h + Kidney_leuktrB4wcooh <=> Kidney_CE3554 in the endoplasmic reticulum. Kidney_RE3016R, no gene assigned.
- Kidney_h2o + Kidney_dhcrm_hs => Kidney_sphgn + Kidney_Rtotal in the endoplasmic reticulum. Kidney_ACER12r, encoded by ACER1 or ACER3.
- Kidney_h2o + Kidney_txa2 <=> Kidney_HC02180 in the endoplasmic reticulum. Kidney_HMR_1315, no gene assigned.
- Kidney_h2o + Kidney_coke => Kidney_h + Kidney_bz + Kidney_egme in the endoplasmic reticulum. Kidney_COKECBESr, encoded by CES2.
- Kidney_o2 + Kidney_h + Kidney_nadph + Kidney_prgnlone => Kidney_h2o + Kidney_nadp + Kidney_17ahprgnlone in the endoplasmic reticulum. Kidney_P45017A1r, encoded by CYP17A1.
- 0.5 Kidney_o2 + Kidney_h + Kidney_nadph + Kidney_17ahprgnlone => Kidney_acald + Kidney_h2o + Kidney_nadp + Kidney_dhea in the endoplasmic reticulum. Kidney_P45017A2r, encoded by CYP17A1.
- Kidney_nad + Kidney_dhea => Kidney_h + Kidney_nadh + Kidney_M01075 in the endoplasmic reticulum. Kidney_HMR_1968, encoded by HSD3B1 or HSD3B2.
- Kidney_h + Kidney_nad + Kidney_M01075 => Kidney_nadh + Kidney_andrstndn in the endoplasmic reticulum. Kidney_HMR_1971, encoded by HSD3B1 or HSD3B2.
- Kidney_h + Kidney_nadph + Kidney_andrstndn => Kidney_nadp + Kidney_andrstandn in the endoplasmic reticulum. Kidney_SR5AR2r, encoded by SRD5A1 or SRD5A2.
- Kidney_h + Kidney_nadph + Kidney_andrstandn <=> Kidney_andrstrn + Kidney_nadp in the endoplasmic reticulum. Kidney_HSD3A2r, encoded by AKR1C4.
- Kidney_andrstrn + Kidney_udpglcur => Kidney_andrstrnglc + Kidney_udp in the endoplasmic reticulum. Kidney_UGT1A3r, encoded by UGT2B7 or UGT1A10 or UGT2B28 or UGT1A8 or UGT2B17.
- Kidney_h + Kidney_nadph + Kidney_HC01118 <=> Kidney_nadp + Kidney_ppi + Kidney_sql in the endoplasmic reticulum. Kidney_r0575, encoded by FDFT1.
- Kidney_nadp + Kidney_lthstrl <=> Kidney_h + Kidney_nadph + Kidney_chlstol in the endoplasmic reticulum. Kidney_r0783, encoded by DHCR24.
- Kidney_fadh2 + Kidney_chlstol => Kidney_fad + Kidney_lthstrl in the endoplasmic reticulum. Kidney_DHCR242r, encoded by DHCR24 or CYP7A1.
- Kidney_o2 + Kidney_h + Kidney_nadph + Kidney_lthstrl => Kidney_7dhchsterol + 2 Kidney_h2o + Kidney_nadp in the endoplasmic reticulum. Kidney_LSTO2r, encoded by SC5D or CYP7A1.
- Kidney_h2o + Kidney_crm_hs => Kidney_Rtotal + Kidney_sphings in the endoplasmic reticulum. Kidney_ACER11r, encoded by ACER1 or ACER3.
- 3 Kidney_h + Kidney_nadp + Kidney_4mzym_int2 <=> Kidney_nadph + Kidney_HC02110 in the endoplasmic reticulum. Kidney_r1135, encoded by HSD17B7.
- Kidney_o2 + Kidney_h + Kidney_nadph + Kidney_xol24oh => Kidney_h2o + Kidney_nadp + Kidney_xoltri24 in the endoplasmic reticulum. Kidney_P45039A1r, encoded by CYP39A1.
- Kidney_o2 + Kidney_arachd + Kidney_h + Kidney_nadph => Kidney_h2o + Kidney_nadp + Kidney_18harachd in the endoplasmic reticulum. Kidney_P4504F81r, encoded by CYP4F8.
- Kidney_o2 + Kidney_h + Kidney_nadph + Kidney_xol27oh => Kidney_h2o + Kidney_nadp + Kidney_xoltri27 in the endoplasmic reticulum. Kidney_P4507B12r, encoded by CYP7B1.
- 2 Kidney_o2 + Kidney_arachd + Kidney_h + Kidney_nadph => Kidney_h2o + Kidney_nadp + Kidney_prostgh2 in the endoplasmic reticulum. Kidney_PGSr, encoded by PTGS2 or PTGS1.
- Kidney_prostgh2 <=> Kidney_prostgd2 in the endoplasmic reticulum. Kidney_PGDIr, encoded by PTGDS or HPGDS.
- Kidney_prostgh2 <=> Kidney_prostge2 in the endoplasmic reticulum. Kidney_PGESr, encoded by PTGES2 or PTGES2 or PTGES or PTGES2 or PTGES or PTGES2.
- Kidney_prostgh2 <=> Kidney_prostgi2 in the endoplasmic reticulum. Kidney_PGISr, encoded by PTGIS.
- Kidney_prostgh2 => Kidney_txa2 in the endoplasmic reticulum. Kidney_TXASr, encoded by TBXAS1.
- Kidney_o2 + Kidney_h + Kidney_nadph + Kidney_sql => Kidney_h2o + Kidney_nadp + Kidney_Ssq23epx in the endoplasmic reticulum. Kidney_SQLEr, encoded by SQLE.
- Kidney_Ssq23epx => Kidney_lanost in the endoplasmic reticulum. Kidney_LNSTLSr, encoded by LSS.
- 3 Kidney_o2 + 2 Kidney_h + 3 Kidney_nadph + Kidney_lanost => 4 Kidney_h2o + 3 Kidney_nadp + Kidney_44mctr + Kidney_for in the endoplasmic reticulum. Kidney_r0781, encoded by CYP51A1.
- Kidney_h + Kidney_nadph + 2 Kidney_frdp => Kidney_nadp + 2 Kidney_ppi + Kidney_sql in the endoplasmic reticulum. Kidney_SQLSr, encoded by FDFT1.
- 2 Kidney_frdp <=> Kidney_ppi + Kidney_HC01118 in the endoplasmic reticulum. Kidney_r0170, encoded by FDFT1.
- 2 Kidney_o2 + Kidney_h + Kidney_nadph + Kidney_44mzym => 2 Kidney_h2o + Kidney_nadp + Kidney_4mzym_int1 in the endoplasmic reticulum. Kidney_r1134, no gene assigned.
- Kidney_h + Kidney_nadph + Kidney_zymst => Kidney_nadp + Kidney_zymstnl in the endoplasmic reticulum. Kidney_r1380, encoded by DHCR24.
- Kidney_zymstnl => Kidney_lthstrl in the endoplasmic reticulum. Kidney_EBP2r, encoded by EBP.
- Kidney_o2 + Kidney_h + Kidney_nadph + Kidney_estrone => Kidney_h2o + Kidney_nadp + Kidney_C05300 in the endoplasmic reticulum. Kidney_RE2235R, encoded by CYP1A1 or CYP1A2 or CYP2E1 or CYP3A4 or CYP2C8 or CYP2D6 or CYP2A6 or CYP19A1 or CYP2C9 or CYP4B1 or CYP2B6 or CYP3A5 or CYP2A7 or CYP3A7 or CYP2F1 or CYP2C18 or CYP2J2 or CYP4F8 or CYP1B1 or CYP2A13 or CYP4Z1 or CYP4X1 or CYP2S1 or CYP3A43 or CYP4F11 or CYP4F12.
- Kidney_h + Kidney_nadh + Kidney_C05300 => Kidney_nad + Kidney_estriol in the endoplasmic reticulum. Kidney_ESTR2r, no gene assigned.
- Kidney_estriol + Kidney_udpglcur => Kidney_estriolglc + Kidney_udp in the endoplasmic reticulum. Kidney_UGT1A8r, encoded by UGT2B4 or UGT1A10 or UGT2B28 or UGT1A8.
- Kidney_o2 + Kidney_h + Kidney_nadph + Kidney_leuktrB4woh => Kidney_h2o + Kidney_nadp + Kidney_CE2056 in the endoplasmic reticulum. Kidney_RE3014R, encoded by CYP4F2 or CYP4F3 or CYP4F22.
- Kidney_o2 + Kidney_h + Kidney_nadph + Kidney_CE2056 => Kidney_h2o + Kidney_nadp + Kidney_CE3554 in the endoplasmic reticulum. Kidney_RE3015R, encoded by CYP4F2 or CYP4F3 or CYP4F22.
- Kidney_h + Kidney_nadph + Kidney_dsmsterol => Kidney_nadp + Kidney_chsterol in the endoplasmic reticulum. Kidney_DSREDUCr, encoded by DHCR24.
- Kidney_o2 + Kidney_h + Kidney_nadph + Kidney_estradiol => Kidney_h2o + Kidney_nadp + Kidney_estriol in the endoplasmic reticulum. Kidney_ESTRr, no gene assigned.
- Kidney_o2 + Kidney_h + Kidney_nadph + Kidney_tststerone => Kidney_h2o + Kidney_nadp + Kidney_whtststerone in the endoplasmic reticulum. Kidney_P4503A43r, encoded by CYP3A43 or CYP3A43 or CYP3A43.
- Kidney_o2 + Kidney_h + Kidney_nadph + Kidney_xol7aone => Kidney_h2o + Kidney_nadp + Kidney_xoldiolone in the endoplasmic reticulum. Kidney_P4508B11r, encoded by CYP8B1.
- Kidney_h + Kidney_nadph + Kidney_tststerone => Kidney_5adtststerone + Kidney_nadp in the endoplasmic reticulum. Kidney_SR5ARr, encoded by SRD5A2 or SRD5A1.
- Kidney_5adtststerone + Kidney_udpglcur => Kidney_5adtststeroneglc + Kidney_udp in the endoplasmic reticulum. Kidney_UGT1A9r, encoded by UGT2B28.
- Kidney_o2 + Kidney_h + Kidney_nadh + Kidney_xol7aone => Kidney_h2o + Kidney_nad + Kidney_xoldiolone in the endoplasmic reticulum. Kidney_P4508B13r, encoded by CYP8B1.
- Kidney_atp + 8 Kidney_h + Kidney_coa + Kidney_strdnc => Kidney_amp + Kidney_ppi + Kidney_stcoa in the endoplasmic reticulum. Kidney_r1253, encoded by ACSL4 or ACSL3 or ACSBG2 or SLC27A2 or ACSL1 or ACSL6 or ACSL5.
- Kidney_coa + Kidney_stcrn <=> Kidney_crn + Kidney_stcoa in the endoplasmic reticulum. Kidney_HMR_2819, encoded by CRAT.
- Kidney_accoa + Kidney_crn <=> Kidney_coa + Kidney_acrn in the endoplasmic reticulum. Kidney_CSNATer, encoded by CRAT.
- Kidney_atp + Kidney_coa + Kidney_dhcholestanate => Kidney_dhcholestancoa + Kidney_amp + Kidney_ppi in the endoplasmic reticulum. Kidney_VLCS2r, encoded by SLC27A2 or SLC27A5.
- Kidney_atp + Kidney_coa + Kidney_thcholstoic => Kidney_cholcoar + Kidney_amp + Kidney_ppi in the endoplasmic reticulum. Kidney_VLCSr, encoded by SLC27A2.
- Kidney_atp + Kidney_coa + Kidney_hdca => Kidney_amp + Kidney_ppi + Kidney_pmtcoa in the endoplasmic reticulum. Kidney_r0311, encoded by ACSL4 or ACSL3 or ACSBG2 or SLC27A2 or ACSL1 or ACSL6 or ACSL5.
- Kidney_crn + Kidney_pmtcoa <=> Kidney_coa + Kidney_pmtcrn in the endoplasmic reticulum. Kidney_r0434, encoded by CPT1A and CPT2.
- Kidney_crn + Kidney_arachdcoa <=> Kidney_coa + Kidney_arachdcrn in the endoplasmic reticulum. Kidney_r0441, encoded by CPT1A and CPT2.
- Kidney_atp + Kidney_coa + Kidney_C02528 => Kidney_amp + Kidney_ppi + Kidney_dcholcoa in the endoplasmic reticulum. Kidney_r0650, encoded by SLC27A5 or SLC27A2.
- Kidney_atp + Kidney_coa + Kidney_hdcea => Kidney_amp + Kidney_ppi + Kidney_hdd2coa in the endoplasmic reticulum. Kidney_r1251, encoded by ACSL4 or ACSL3 or ACSBG2 or SLC27A2 or ACSL1 or ACSL6 or ACSL5.
- Kidney_atp + Kidney_coa + Kidney_ocdcea => Kidney_amp + Kidney_ppi + Kidney_odecoa in the endoplasmic reticulum. Kidney_r1255, encoded by ACSL4 or ACSL3 or ACSBG2 or SLC27A2 or ACSL1 or ACSL6 or ACSL5.
- Kidney_atp + Kidney_coa + Kidney_lnlc => Kidney_amp + Kidney_ppi + Kidney_lnlccoa in the endoplasmic reticulum. Kidney_r1257, encoded by ACSL4 or ACSL3 or ACSBG2 or SLC27A2 or ACSL1 or ACSL6 or ACSL5.
- Kidney_crn + Kidney_lnlccoa => Kidney_coa + Kidney_lnlccrn in the endoplasmic reticulum. Kidney_r0438, encoded by CPT1A and CPT2.
- Kidney_atp + Kidney_coa + Kidney_lnlnca => Kidney_amp + Kidney_ppi + Kidney_lnlncgcoa in the endoplasmic reticulum. Kidney_r1259, encoded by ACSL4 or ACSL3 or ACSBG2 or SLC27A2 or ACSL1 or ACSL6 or ACSL5.
- Kidney_atp + Kidney_coa + Kidney_lnlncg => Kidney_amp + Kidney_ppi + Kidney_lnlncgcoa in the endoplasmic reticulum. Kidney_r1260, encoded by ACSL4 or ACSL3 or ACSBG2 or SLC27A2 or ACSL1 or ACSL6 or ACSL5.
- Kidney_arachd + Kidney_atp + Kidney_coa => Kidney_amp + Kidney_ppi + Kidney_arachdcoa in the endoplasmic reticulum. Kidney_r1262, encoded by ACSL4 or ACSL3 or ACSBG2 or SLC27A2 or ACSL1 or ACSL6 or ACSL5.
- Kidney_atp + Kidney_coa + Kidney_tmndnc => Kidney_amp + Kidney_ppi + Kidney_tmndnccoa in the endoplasmic reticulum. Kidney_RE3132R, encoded by SLC27A2 or ACSL4 or ACSL3 or ACSL1 or ACSL5 or ACSL6.
- Kidney_crn + Kidney_tmndnccoa <=> Kidney_coa + Kidney_tmndnccrn in the endoplasmic reticulum. Kidney_HMR_2866, encoded by CRAT.
- Kidney_atp + Kidney_coa + Kidney_hexdiac => Kidney_amp + Kidney_ppi + Kidney_hexdicoa in the endoplasmic reticulum. Kidney_FAOXC16DCr, encoded by ACSL5.
- Kidney_atp + Kidney_coa + Kidney_hdcea => Kidney_amp + Kidney_ppi + Kidney_hdcoa in the endoplasmic reticulum. Kidney_r1487, encoded by ACSL4 or ACSL3 or ACSBG2 or SLC27A2 or ACSL1 or ACSL6 or ACSL5.
- Kidney_crn + Kidney_hdcoa => Kidney_coa + Kidney_hdcecrn in the endoplasmic reticulum. Kidney_r0444, encoded by CPT1A and CPT2.
- Kidney_h + Kidney_udpglcur => Kidney_co2 + Kidney_udpxyl in the endoplasmic reticulum. Kidney_HMR_4124, encoded by UXS1.
- Kidney_udpxyl + Kidney_Ser_Gly_Ala_X_Gly => Kidney_h + Kidney_udp + Kidney_xser in the endoplasmic reticulum. Kidney_XYLTer, encoded by XYLT1 or XYLT2.
- Kidney_tststerone + Kidney_udpglcur => Kidney_udp + Kidney_tststeroneglc in the endoplasmic reticulum. Kidney_UGT1A4r, encoded by UGT1A10 or UGT2B28 or UGT1A8.
- Kidney_zymst + Kidney_fadh2 => Kidney_fad + Kidney_zymstnl in the endoplasmic reticulum. Kidney_DHCR241r, encoded by DHCR24.
- Kidney_zymst => Kidney_chlstol in the endoplasmic reticulum. Kidney_EBP1r, encoded by EBP.
- Kidney_r5p <=> Kidney_ru5p_D in the endoplasmic reticulum. Kidney_r0249, encoded by RPIA.
- Kidney_estrone + Kidney_udpglcur => Kidney_estroneglc + Kidney_udp in the endoplasmic reticulum. Kidney_UGT1A1r, encoded by UGT1A10 or UGT1A8.
- Kidney_bilirub + 2 Kidney_udpglcur => Kidney_bildglcur + 2 Kidney_udp in the endoplasmic reticulum. Kidney_UGT1A2r, encoded by UGT1A10 or UGT1A8 or UGT1A6 or UGT1A5 or UGT1A9 or UGT1A1 or UGT1A3 or UGT1A7 or UGT1A4.
- Kidney_CE5166 <=> Kidney_cholcoar in the mitochondrion. Kidney_RE2624M, encoded by AMACR.
- Kidney_crm_hs + Kidney_udpgal => Kidney_h + Kidney_udp + Kidney_galside_hs in the endoplasmic reticulum. Kidney_RE2677R, encoded by UGT8 or B4GALT6.
- Kidney_cit <=> Kidney_icit in the cytosol. Kidney_ACONT, encoded by ACO2 or ACO1.
- Kidney_glu5sa => Kidney_h2o + Kidney_h + Kidney_1pyr5c in the cytosol. Kidney_G5SADs, no gene assigned.
- 2 Kidney_5aop => 2 Kidney_h2o + Kidney_h + Kidney_ppbng in the cytosol. Kidney_PPBNGS, encoded by ALAD or ALAD.
- Kidney_cit => Kidney_ac + Kidney_oaa in the cytosol. Kidney_CITL, encoded by CLYBL or CLYBL.
- Kidney_hista + Kidney_amet => Kidney_h + Kidney_ahcys + Kidney_mhista in the extracellular space. Kidney_SAMHISTAe, encoded by HNMT.
- Kidney_h + Kidney_h2o + Kidney_adn => Kidney_nh4 + Kidney_ins in the extracellular space. Kidney_ADAe, encoded by ADA.
- 2 Kidney_h + 2 Kidney_o2s => Kidney_h2o2 + Kidney_o2 in the extracellular space. Kidney_SPODMe, encoded by SOD3.
- 2 Kidney_gthrd + Kidney_h2o2 => 2 Kidney_h2o + Kidney_gthox in the extracellular space. Kidney_GTHPe, encoded by GPX3 or GPX6 or GPX7 or GPX2 or GPX1.
- Kidney_h2o + Kidney_ach => Kidney_h + Kidney_ac + Kidney_chol in the extracellular space. Kidney_ACHEe, encoded by ACHE or ACHE.
- 4 Kidney_h + 4 Kidney_fe2 + Kidney_o2 => 2 Kidney_h2o + 4 Kidney_fe3 in the extracellular space. Kidney_r0016, encoded by CP or (FTL and FTH1 and CP) or (FTMT).
- Kidney_ascb_L + 2 Kidney_fe3 => Kidney_h + Kidney_dhdascb + 2 Kidney_fe2 in the extracellular space. Kidney_FE3R2e, encoded by CYBRD1.
- 2 Kidney_h2o + Kidney_atp => 2 Kidney_h + 2 Kidney_pi + Kidney_amp in the extracellular space. Kidney_ATPH1e, encoded by ENTPD2 or ENTPD2 or ENTPD1 or ENTPD3 or ENTPD6 or ENTPD5.
- Kidney_h2o + Kidney_amp => Kidney_adn + Kidney_pi in the extracellular space. Kidney_NTD7e, encoded by NT5E or NT5C.
- Kidney_h2o + Kidney_dhap <=> Kidney_pi + Kidney_dha in the extracellular space. Kidney_r0242, encoded by ALPL.
- Kidney_amp + Kidney_ppi <=> Kidney_ade + Kidney_prpp in the extracellular space. Kidney_r0051, encoded by HPRT1 and APRT.
- Kidney_h2o + Kidney_udp => Kidney_h + Kidney_pi + Kidney_ump in the extracellular space. Kidney_NDP7ex, encoded by CANT1 or ENTPD1 or ENTPD8 or ENTPD3.
- Kidney_h2o + Kidney_ump => Kidney_pi + Kidney_uri in the extracellular space. Kidney_NTD2e, encoded by NT5E.
- Kidney_h2o + Kidney_utp => Kidney_h + Kidney_pi + Kidney_udp in the extracellular space. Kidney_NDP8ex, encoded by CANT1 or ENTPD1 or ENTPD8 or ENTPD3.
- Kidney_h2o + Kidney_pchol_hs => Kidney_h + Kidney_lpchol_hs + Kidney_Rtotal2 in the extracellular space. Kidney_PLA2_2e, encoded by PLA2G5 or PLA2G1B or PLA2G12A or PLA2G2F or PLA2G2D or PLA2G2A or PLA2G10 or PLA2G2E.
- Kidney_h2o + Kidney_gthrd <=> Kidney_cgly + Kidney_glu_L in the extracellular space. Kidney_r0130, encoded by (GGT5 or GGT1 or GGTLC1 or GGT2P or LOC102724197 or GGT7 or GGT6) or ((GGT5 or GGT1 or GGTLC1 or GGT2P or LOC102724197 or GGT7 or GGT6) and GGTLC2).
- Kidney_h2o + Kidney_CE5026 <=> Kidney_glu_L + Kidney_5cysgly34dhphe in the extracellular space. Kidney_GGTe_1, encoded by GGT5.
- Kidney_h2o + Kidney_5cysgly34dhphe => Kidney_gly + Kidney_CE1261 in the extracellular space. Kidney_CYSGLYPTASEe_1, no gene assigned.
- Kidney_h2o + Kidney_utp => Kidney_h + Kidney_ump + Kidney_ppi in the extracellular space. Kidney_r0166, encoded by ITPA.
- Kidney_h2o + Kidney_xolest2_hs => Kidney_h + Kidney_chsterol + Kidney_Rtotal in the extracellular space. Kidney_CHOLESTle, encoded by LIPA.
- Kidney_chsterol + Kidney_pchol_hs => Kidney_lpchol_hs + Kidney_xolest2_hs in the extracellular space. Kidney_LCAT1e, encoded by LCAT.
- Kidney_chsterol + Kidney_pchol_hs => Kidney_xolest2_hs + Kidney_pchol2ole_hs in the extracellular space. Kidney_LCAT20e, encoded by LCAT.
- Kidney_h2o + Kidney_gluside_hs => Kidney_glc_D + Kidney_crm_hs in the extracellular space. Kidney_GBA2e, encoded by GBA2.
- Kidney_h2o + Kidney_gd1c_hs => Kidney_acnam + Kidney_gm1b_hs in the extracellular space. Kidney_NEU310e, no gene assigned.
- Kidney_h2o + Kidney_gm1b_hs => Kidney_acnam + Kidney_ga1_hs in the extracellular space. Kidney_NEU39e, encoded by NEU3.
- Kidney_h2o + Kidney_gd1b_hs => Kidney_acnam + Kidney_gm1_hs in the extracellular space. Kidney_NEU33e, encoded by NEU3.
- Kidney_h2o + Kidney_gt1b_hs => Kidney_acnam + Kidney_gd1b_hs in the extracellular space. Kidney_NEU34e, encoded by NEU3.
- Kidney_h2o + Kidney_gq1b_hs => Kidney_acnam + Kidney_gt1b_hs in the extracellular space. Kidney_NEU36e, encoded by NEU3.
- Kidney_h2o + Kidney_dhcrm_hs => Kidney_Rtotal + Kidney_sphgn in the Golgi apparatus. Kidney_ACER22g, encoded by ACER2 or ACER3.
- Kidney_gluside_hs + Kidney_udpgal => Kidney_h + Kidney_udp + Kidney_galgluside_hs in the endoplasmic reticulum. Kidney_HMR_0765, encoded by GLT8D1 or B4GALT7 or PIGV or PIGB or POMGNT1 or B4GALT1 or UGGT2 or GALNTL5 or GALNT7 or B4GALT2 or A4GNT or B4GALT6 or PIGZ or GLT8D2 or B4GALT4 or GCNT7 or STT3A or UGGT1 or B4GALNT3 or PIGM or OGT or GBGT1 or B3GNT7 or B4GALT5 or B4GALT3 or B3GALT2 or B3GALNT2 or POGLUT1 or STT3B or B4GALNT2 or MGAT5B or B3GNT2 or B3GALT1 or FUT9 or POFUT3 or QTGAL or B3GNT4 or B3GNT5 or B3GNT8 or B3GNT3 or FUT7 or B4GALNT4 or B3GALT5 or B3GLCT or ALG1L1P or FUT4 or POFUT4 or B3GNT6 or GLT6D1 or MGAT4D or GCNT2P1 or B3GNT9 or ALG1L2.
- HC02220 => in the compartment u. EX_HC02220[u], encoded by SULT2A1.
- C02712 => in the compartment u. EX_C02712[u], encoded by SLC13A3.
- CE2209 => in the compartment u. EX_CE2209[u], encoded by ABCB1.
- C05301 => in the compartment u. EX_C05301[u], encoded by ABCB1.
- C05299 => in the compartment u. EX_C05299[u], encoded by ABCB1.
- C05302 => in the compartment u. EX_C05302[u], encoded by ABCB1.
- CE7085 => in the compartment u. EX_CE7085[u], encoded by ABCC4 or ABCC1.
- CE1447 => in the compartment u. EX_CE1447[u], encoded by ABCC4 or ABCC1.
- CE6205 => in the compartment u. EX_CE6205[u], encoded by SLC22A8 or SLC22A6.
- C05770 => in the compartment u. EX_C05770[u], encoded by SLCO1B1 or SLCO1B3 or SLCO2B1.
- CE1918 => in the compartment u. EX_CE1918[u], encoded by SLC22A6 or SLC22A8.
- CE2705 => in the compartment u. EX_CE2705[u], encoded by SLC29A2 or SLC29A1.
- CE5025 => in the compartment u. EX_CE5025[u], encoded by RALBP1 or ABCC1.
- Spleen_atp + Spleen_adn => Spleen_h + Spleen_adp + Spleen_amp in the mitochondrion. Spleen_ADNK1m, no gene assigned.
- Spleen_atp + Spleen_amp <=> 2 Spleen_adp in the mitochondrion. Spleen_ADK1m, encoded by AK4 or AK4 or AK2 or AK2 or AK2 or AK4.
- Spleen_amp + Spleen_gtp <=> Spleen_adp + Spleen_gdp in the mitochondrion. Spleen_ADK3m, encoded by AK3.
- Spleen_atp + Spleen_cmp <=> Spleen_adp + Spleen_cdp in the mitochondrion. Spleen_CYTK1m, encoded by CMPK2.
- Spleen_atp + Spleen_cdp <=> Spleen_adp + Spleen_ctp in the mitochondrion. Spleen_NDPK3m, encoded by NME4 or NME6.
- Spleen_atp + Spleen_dudp <=> Spleen_adp + Spleen_dutp in the mitochondrion. Spleen_NDPK6m, encoded by NME4 or NME6.
- Spleen_coa + Spleen_atp + Spleen_succ <=> Spleen_adp + Spleen_pi + Spleen_succoa in the mitochondrion. Spleen_SUCOASm, encoded by SUCLG1 and SUCLA2.
- Spleen_atp + Spleen_dump <=> Spleen_adp + Spleen_dudp in the mitochondrion. Spleen_URIDK2m, encoded by DTYMK.
- Spleen_atp + Spleen_dcyt <=> Spleen_h + Spleen_adp + Spleen_dcmp in the mitochondrion. Spleen_DCK1m, no gene assigned.
- Spleen_o2 + Spleen_h + Spleen_nadh + Spleen_3dphb => Spleen_h2o + Spleen_nad + Spleen_3dpdhb in the mitochondrion. Spleen_3DPHBH1, no gene assigned.
- Spleen_3dpdhb + Spleen_amet => Spleen_h + Spleen_ahcys + Spleen_3dpdhb_me in the mitochondrion. Spleen_DHDPBMTm, encoded by COQ3.
- Spleen_h + Spleen_3dpdhb_me => Spleen_co2 + Spleen_2dp6mep in the mitochondrion. Spleen_DPHMBDCm, no gene assigned.
- Spleen_o2 + Spleen_2dp6mep => Spleen_h2o + Spleen_2dp6mobq in the mitochondrion. Spleen_COQ6m, encoded by COQ6 or COQ6.
- Spleen_amet + Spleen_2dp6mobq => Spleen_h + Spleen_ahcys + Spleen_2dp6mobq_me in the mitochondrion. Spleen_COQ5m, no gene assigned.
- Spleen_o2 + Spleen_h + Spleen_nadph + Spleen_2dp6mobq_me => Spleen_h2o + Spleen_nadp + Spleen_2dpmhobq in the mitochondrion. Spleen_COQ7m, encoded by COQ7.
- Spleen_amet + Spleen_2dpmhobq => Spleen_h + Spleen_ahcys + Spleen_q10 in the mitochondrion. Spleen_COQ3m, encoded by COQ3.